Folate biosynthesis in Vibrio parahaemolyticus RIMD 2210633
Subsystem of Vibrio parahaemolyticus RIMD 2210633 (ModelSEED/ProjectNotebooks), a genome-scale metabolic model of Vibrio parahaemolyticus RIMD 2210633. It holds 15 reactions and 14 genes.
The model file names no subsystems; reactions are grouped by the subsystem or pathway that their identifiers have in BiGG, VMH, KEGG or MetaCyc, so a group may be only a fragment of its pathway.

1. GTP 7,8-8,9-dihydrolase (rxn00302), EC 3.5.4.16
   GTP + H2O => Formamidopyrimidine nucleoside triphosphate  (cytosol)
   Genes: peg_4249

2. Formamidopyrimidine nucleoside triphosphate 7,8-8,9-dihydrolase (rxn03419), EC 3.5.4.16
   H2O + Formamidopyrimidine nucleoside triphosphate <=> 2,5-Diaminopyrimidine nucleoside triphosphate + Formate + H+  (cytosol)
   Genes: peg_4249

3. GTP 7,8-8,9-dihydrolase (rxn03421), EC 3.5.4.16
   2,5-Diaminopyrimidine nucleoside triphosphate <=> 2,5-Diamino-6-(5'-triphosphoryl-3',4'-trihydroxy-2'-oxopentyl)- amino-4-oxopyrimidine  (cytosol)
   Genes: peg_4249

4. 2-Amino-4-hydroxy-6-(erythro-1,2,3-trihydroxypropyl) (rxn03174), EC 3.5.4.16
   2,5-Diamino-6-(5'-triphosphoryl-3',4'-trihydroxy-2'-oxopentyl)- amino-4-oxopyrimidine => 7,8-Dihydroneopterin 3'-triphosphate + H2O  (cytosol)
   Genes: peg_4249

5. 2-Amino-4-hydroxy-6-(erythro-1,2,3-trihydroxypropyl) (rxn03167), EC 3.1.3.1
   7,8-Dihydroneopterin 3'-triphosphate + 3 H2O => 3 Phosphate + Dihydroneopterin + 3 H+  (cytosol)
   Genes: peg_2164 or peg_4153

6. 2-Amino-4-hydroxy-6-(D-erythro-1,2,3-trihydroxypropyl)-7,8- (rxn02504), EC 4.1.2.25
   Dihydroneopterin <=> 6-hydroxymethyl dihydropterin + Glycolaldehyde  (cytosol)
   Genes: peg_411

7. ATP:2-amino-4-hydroxy-6-hydroxymethyl-7,8-dihydropteridine (rxn02503), EC 2.7.6.3
   6-hydroxymethyl dihydropterin + ATP <=> AMP + 2-Amino-4-hydroxy-6-hydroxymethyl-7-8-dihydropteridinediphosphate  (cytosol)
   Genes: peg_412 or peg_2505

8. 2-Amino-4-hydroxy-6-hydroxymethyl-7,8-dihydropteridine- (rxn02201), EC 2.5.1.15
   ABEE + 2-Amino-4-hydroxy-6-hydroxymethyl-7-8-dihydropteridinediphosphate => Dihydropteroate + PPi  (cytosol)
   Genes: peg_2462

9. 7,8-dihydropteroate:L-glutamate ligase (ADP-forming) (rxn01603), EC 6.3.2.12, 6.3.2.17
   Dihydropteroate + L-Glutamate + ATP => Dihydrofolate + Phosphate + ADP + H+  (cytosol)
   Genes: peg_2188

10. 2-Amino-4-hydroxy-6-hydroxymethyl-7,8-dihydropteridine:4- (rxn02200), EC 2.5.1.15
   ABEE + 6-hydroxymethyl dihydropterin <=> Dihydropteroate + H2O  (cytosol)
   Genes: peg_2462

11. chorismate:L-glutamine aminotransferase (rxn01257), EC 2.6.1.85
   Chorismate + L-Glutamine <=> L-Glutamate + ADC  (cytosol)
   Genes: peg_1875 or peg_2798 or peg_1957

12. Tetrahydrofolate:L-glutamate gamma-ligase (ADP-forming) (rxn00689), EC 6.3.2.17
   L-Glutamate + ATP + Tetrahydrofolate => THF-L-glutamate + Phosphate + ADP + H+  (cytosol)
   Genes: peg_2188

13. 4-amino-4-deoxychorismate pyruvate-lyase (rxn03841), EC 4.1.3.38
   ADC => ABEE + Pyruvate + H+  (cytosol)
   Genes: peg_2051

14. NADH:6,7-dihydropteridine oxidoreductase (rxn01313), EC 1.5.1.34, 1.6.99.7
   NADH + H+ + Dihydrobiopterin <=> NAD + Tetrahydrobiopterin  (cytosol)
   Genes: peg_4671 or peg_4188

15. NADPH:6,7-dihydropteridine oxidoreductase (rxn01314), EC 1.5.1.34
   NADPH + H+ + Dihydrobiopterin <=> Tetrahydrobiopterin + NADP  (cytosol)
   Genes: peg_4671 or peg_4188